One subsystem of AGORA2 Salmonella enterica subsp enterica serovar Hadar str RI 05P066, a genome-scale metabolic model of Salmonella enterica subsp enterica serovar Hadar str RI 05P066, version 2.01: 16 reactions and 24 genes.

1. 5-Hydroxy-L-Tryptophan Decarboxy-Lyase, EC 4.1.1.28
   5-hydroxy-L-tryptophan + proton → Carbon dioxide + Serotonin  (cytosol)
   Genes: SEH_RS21585 or WP_001005548.1

2. 5-Hydroxykynurenamine Decarboxy-Lyase, EC 4.1.1.28
   5-hydroxykynurenine + proton → 5-Hydroxykynurenamine + Carbon dioxide  (cytosol)
   Genes: SEH_RS21585 or WP_001005548.1

3. Acetyl Coenzyme A C-Acetyltransferase, EC 2.3.1.9
   2 Acetyl-CoA ⇌ Acetoacetyl-CoA + Coenzyme A  (cytosol)
   Genes: (SEH_RS15975 or WP_001248115.1 or SEH_RS22230 or WP_000438778.1) or (SEH_RS15975 or WP_000665980.1 or SEH_RS16935 or SEH_RS22230)

4. anthranilate synthase, EC 4.1.3.27
   chorismate + L-glutamine → anthranilate + L-glutamate + proton + Pyruvate  (cytosol)
   Genes: (SEH_RS09865 and SEH_RS09870) or (SEH_RS14460 or WP_000052223.1)

5. anthranilate phosphoribosyltransferase, EC 2.4.2.18
   anthranilate + 5-Phospho-alpha-D-ribose 1-diphosphate → Diphosphate + N-(5-Phospho-D-ribosyl)anthranilate  (cytosol)
   Genes: SEH_RS09865

6. phosphoribosylanthranilate isomerase, EC 5.3.1.24
   N-(5-Phospho-D-ribosyl)anthranilate ⇌ 1-(2-Carboxyphenylamino)-1-deoxy-D-ribulose 5-phosphate  (cytosol)
   Genes: SEH_RS09860

7. indole-3-glycerol-phosphate synthase, EC 4.1.1.48
   1-(2-Carboxyphenylamino)-1-deoxy-D-ribulose 5-phosphate + proton → C-(3-Indolyl)-glycerol 3-phosphate + Carbon dioxide + Water  (cytosol)
   Genes: SEH_RS09860

8. tryptophan synthase (indoleglycerol phosphate), EC 4.2.1.20
   C-(3-Indolyl)-glycerol 3-phosphate + L-serine → Glyceraldehyde 3-phosphate + Water + L-tryptophan  (cytosol)
   Genes: (SEH_RS09850 and SEH_RS09855) or SEH_RS14440

9. (1S,2R)-1-C-(indol-3-yl)glycerol 3-phosphate, EC 4.2.1.20
   C-(3-Indolyl)-glycerol 3-phosphate ⇌ Glyceraldehyde 3-phosphate + Indole  (cytosol)
   Genes: (SEH_RS09855 and SEH_RS09850) or SEH_RS14440

10. tryptophan synthase (indole), EC 4.2.1.122, 4.2.1.20
   Indole + L-serine → Water + L-tryptophan  (cytosol)
   Genes: (SEH_RS09855 and SEH_RS09850) or SEH_RS14440

11. L-Tryptophan Decarboxy-Lyase, EC 4.1.1.28
   proton + L-tryptophan → Carbon dioxide + Tryptamine  (cytosol)
   Genes: SEH_RS21585 or WP_001005548.1

12. anthranilate synthase 2, EC 4.1.3.27
   chorismate + Ammonium → anthranilate + Water + proton + Pyruvate  (cytosol)
   Genes: (SEH_RS09865 and SEH_RS09870) or (WP_000052223.1 or SEH_RS14460)

13. 5-(2-Formylethyl)-4,6-dihydroxypicolinate: NADP+ Oxidoreductase
   5-(beta-Formylethyl)-4,6-dihydroxypicolinate + Water + Nicotinamide adenine dinucleotide phosphate ⇌ 5-(beta-Carboxyethyl)-4,6-dihydroxypicolinate + 2 proton + Nicotinamide adenine dinucleotide phosphate - reduced  (cytosol)
   Genes: WP_001289141.1 or WP_000799940.1 or SEH_RS12535

14. 5-(2-Formylethyl)-4,6-dihydroxypicolinate: NAD+ Oxidoreductase
   5-(beta-Formylethyl)-4,6-dihydroxypicolinate + Water + Nicotinamide adenine dinucleotide ⇌ 5-(beta-Carboxyethyl)-4,6-dihydroxypicolinate + 2 proton + Nicotinamide adenine dinucleotide - reduced  (cytosol)
   Genes: SEH_RS12535 or WP_000799940.1 or WP_001289141.1

15. Catalase, EC 1.11.1.6
   2 3-hydroxyanthranilate + 4 O2 → Cinnavalininate + 2 Hydrogen peroxide + 4 proton + 2 superoxide  (cytosol)
   Genes: SEH_RS25145 or SEH_RS21645 or WP_000488349.1 or WP_000019102.1

16. Picolinic Acid Decarboxylase, EC 4.1.1.45
   cis,cis-2-amino-3-(3-oxoprop-1-enyl)but-2-enedioate + proton → 2-aminomuconate 6-semialdehyde(1-) + Carbon dioxide  (cytosol)
   Genes: WP_001265689.1

Genes: SEH_RS21585, WP_001005548.1, SEH_RS15975, WP_001248115.1, SEH_RS22230, WP_000438778.1, WP_000665980.1, SEH_RS16935, SEH_RS09865, SEH_RS09870, SEH_RS14460, WP_000052223.1, WP_001289141.1, WP_000799940.1, SEH_RS12535, SEH_RS25145, SEH_RS21645, WP_000488349.1, WP_000019102.1, SEH_RS09860, WP_001265689.1, SEH_RS09850, SEH_RS09855, SEH_RS14440

Subsystem: Tryptophan metabolism